SRR9206304.asm1 (Gibbons-Lab/2021_microbiome_course_data): Cholesterol degradation
Organism: an organism or community that the file does not name
29 reactions and 2 genes.
The model file names no subsystems; reactions are grouped by the subsystem or pathway that their identifiers have in BiGG, VMH, KEGG or MetaCyc, so a group may be only a fragment of its pathway.

- Chsterol c + NAD+ => Cholest-4-en-3-one + H+ + NADH in the cytosol. MNXR19104, encoded by k141_231_2.
- Cholest-4-en-3-one + NADH + O2 => H+ + H2O + 26-Hydroxycholest-4-en-3-one + NAD+ in the cytosol. MNXR19061, no gene assigned.
- 26-Hydroxycholest-4-en-3-one + NAD+ => H+ + NADH + 26-Oxocholest-4-en-3-one in the cytosol. CYP2, no gene assigned.
- H+ + NADH + O2 + 26-Oxocholest-4-en-3-one => 26-Carboxycholest-4-en-3-one + H2O + NAD+ in the cytosol. CYP3, no gene assigned.
- ATP + 26-Carboxycholest-4-en-3-one + CoA + 3 H+ => ADP + CoA-cholest-4-en-3-one C8 side chain + Phosphate in the cytosol. MNXR86378, no gene assigned.
- CoA-cholest-4-en-3-one C8 side chain + FAD => CoA-24-ene-cholest-4-en-3-one C8 side chain + FADH2 in the cytosol. MNXR87732, no gene assigned.
- CoA-24-ene-cholest-4-en-3-one C8 side chain + H2O <=> CoA-24-hydroxy-cholest-4-en-3-one C8 side chain in the cytosol. ECHA191, no gene assigned.
- CoA-24-hydroxy-cholest-4-en-3-one C8 side chain + NAD+ => H+ + NADH + CoA-24-one-cholest-4-en-3-one C8 side chain in the cytosol. FADB2, no gene assigned.
- CoA + CoA-24-one-cholest-4-en-3-one C8 side chain => CoA-cholest-4-en-3-one C5 side chain + Propanoyl-CoA in the cytosol. MNXR76950, no gene assigned.
- CoA-cholest-4-en-3-one C5 side chain + FAD => CoA-22-ene-cholest-4-en-3-one C5 side chain + FADH2 in the cytosol. MNXR87732, no gene assigned.
- CoA-22-ene-cholest-4-en-3-one C5 side chain + H2O <=> CoA-22-hydroxy-cholest-4-en-3-one C5 side chain in the cytosol. ECHA192, no gene assigned.
- CoA-22-hydroxy-cholest-4-en-3-one C5 side chain + NAD+ => H+ + NADH + CoA-22-one-cholest-4-en-3-one C5 side chain in the cytosol. FADB3, no gene assigned.
- CoA + CoA-22-one-cholest-4-en-3-one C5 side chain => Acetyl-CoA + CoA-cholest-4-en-3-one C3 side chain in the cytosol. MNXR22325, no gene assigned.
- CoA-cholest-4-en-3-one C3 side chain + FAD + H+ => CoA-20-ene-cholest-4-en-3-one C5 side chain + FADH2 in the cytosol. MNXR87738, no gene assigned.
- CoA-20-ene-cholest-4-en-3-one C5 side chain + H2O <=> CoA-20-hydroxy-cholest-4-en-3-one C5 side chain in the cytosol. ECHA193, no gene assigned.
- CoA-20-hydroxy-cholest-4-en-3-one C5 side chain => Androst-4-ene-3,17-dione + 4 H+ + Propanoyl-CoA in the cytosol. MNXR76960, no gene assigned.
- Androst-4-ene-3,17-dione + NAD+ => Androsta-1,4-diene-3,17-dione + H+ + NADH in the cytosol. MNXR85993, no gene assigned.
- Androsta-1,4-diene-3,17-dione + H+ + NADH + O2 => 9alpha-Hydroxyandrosta-1,4-diene-3,17-dione + H2O + NAD+ in the cytosol. R09860, no gene assigned.
- 9alpha-Hydroxyandrosta-1,4-diene-3,17-dione => Secophenol in the cytosol. MNXR19078, no gene assigned.
- Secophenol + Reduced FMN + O2 => 3,4-Dihydroxy-9,10-secoandrosta-1,3,5(10)-triene-9,17-dione + FMN C17H19N4O9P + H2O in the cytosol. MNXR75761, no gene assigned.
- 3,4-Dihydroxy-9,10-secoandrosta-1,3,5(10)-triene-9,17-dione + O2 => 9,10-disecoandrosta-1(10),2-dien-4-oate in the cytosol. R04597, no gene assigned.
- 9,10-disecoandrosta-1(10),2-dien-4-oate + H2O => (2Z,4Z)-2-Hydroxyhexa-2,4-dienoic acid + 3-[(3aS,4S,7aS)-7a-Methyl-1,5-dioxo-octahydro-1H-inden-4-yl]propanoic acid in the cytosol. MNXR76953, no gene assigned.
- H2O + (2Z,4Z)-2-Hydroxyhexa-2,4-dienoic acid => 4-Hydroxy-2-oxohexanoic acid + H+ in the cytosol. R09960, no gene assigned.
- ATP + CoA + 3 H+ + 3-[(3aS,4S,7aS)-7a-Methyl-1,5-dioxo-octahydro-1H-inden-4-yl]propanoic acid => AMP + 3-[(3aS,4S,7aS)-7a-Methyl-1,5-dioxo-octahydro-1H-inden-4-yl]propanoyl-CoA; + Diphosphate in the cytosol. MNXR22341, encoded by k141_113_43.
- H+ + 3-[(3aS,4S,7aS)-7a-Methyl-1,5-dioxo-octahydro-1H-inden-4-yl]propanoyl-CoA; + NADH => 5-hydroxy-3-[(3aS,4S,5R,7aS)-7a-methyl-1,5-dioxo-octahydro-1H-inden-4-yl]propanoyl-CoA + NAD+ in the cytosol. HIPB, no gene assigned.
- 5-hydroxy-3-[(3aS,4S,5R,7aS)-7a-methyl-1,5-dioxo-octahydro-1H-inden-4-yl]propanoyl-CoA + FAD => FADH2 + (2E)-3-[(3aS,4S,5R,7aS)-5-hydroxy-7a-methyl-1-oxo-octahydro-1H-inden-4-yl]prop-2-enoyl-CoA in the cytosol. MNXR87739, no gene assigned.
- H2O + (2E)-3-[(3aS,4S,5R,7aS)-5-hydroxy-7a-methyl-1-oxo-octahydro-1H-inden-4-yl]prop-2-enoyl-CoA => 3-[(3aS,4S,5R,7aS)-5-hydroxy-7a-methyl-1-oxo-octahydro-1H-inden-4-yl]-3-hydroxypropanoyl-CoA in the cytosol. MNXR84970, no gene assigned.
- 3-[(3aS,4S,5R,7aS)-5-hydroxy-7a-methyl-1-oxo-octahydro-1H-inden-4-yl]-3-hydroxypropanoyl-CoA + NAD+ => H+ + 3-[(3aS,4S,5R,7aS)-5-hydroxy-7a-methyl-1-oxo-octahydro-1H-inden-4-yl]-3-oxopropanoyl-CoA + NADH in the cytosol. MNXR22345, no gene assigned.
- H2O + 3-[(3aS,4S,5R,7aS)-5-hydroxy-7a-methyl-1-oxo-octahydro-1H-inden-4-yl]-3-oxopropanoyl-CoA => Acetyl-CoA + 3-[(3aS,4S,5R,7aS)-5-hydroxy-7a-methyl-1-oxo-octahydro-1H-indene-4-carboxylate in the cytosol. HIAA, no gene assigned.

Genes: k141_231_2, k141_113_43